Pyruvate metabolism in Streptococcus agalactiae A909
Subsystem of AGORA2 Streptococcus agalactiae A909, a genome-scale metabolic model of Streptococcus agalactiae A909, version 2.01. It holds 21 reactions and 26 genes.

1. acetate kinase (ACKr), EC 2.7.2.1
   Acetate + ATP ⇌ Acetyl phosphate + ADP  (cytosol)
   Genes: g.352.peg.233

2. phosphotransacetylase (PTAr), EC 2.3.1.8
   Acetyl-CoA + hydrogenphosphate ⇌ Acetyl phosphate + Coenzyme A  (cytosol)
   Genes: g.352.peg.580

3. acetoin dehydrogenase (ACTD), EC 1.1.1.5
   (R)-Acetoin + Nicotinamide adenine dinucleotide → Diacetyl + proton + Nicotinamide adenine dinucleotide - reduced  (cytosol)
   Genes: g.352.peg.1231

4. alcohol dehydrogenase (glycerol) (ALCD19), EC 1.1.1.1
   D-Glyceraldehyde + proton + Nicotinamide adenine dinucleotide - reduced ⇌ Glycerol + Nicotinamide adenine dinucleotide  (cytosol)
   Genes: g.352.peg.1601 or g.352.peg.1590 or g.352.peg.1629 or g.352.peg.1736

5. S lactate acetaldehyde lyase formate forming (LACL)
   L-lactate → Acetaldehyde + Formate  (cytosol)
   Genes: g.352.peg.1610

6. acetaldehyde dehydrogenase (acetylating) (ACALD), EC 1.2.1.10
   Acetaldehyde + Coenzyme A + Nicotinamide adenine dinucleotide ⇌ Acetyl-CoA + proton + Nicotinamide adenine dinucleotide - reduced  (cytosol)
   Genes: g.352.peg.1736

7. Acetyl-CoA:carbon-dioxide ligase (ADP-forming) (ACCOACL), EC 6.4.1.2
   Acetyl-CoA + Carboxybiotin-carboxyl-carrier protein → Holocarboxylase (biotin covalent bound to Lys residue of apoC) + Malonyl-CoA  (cytosol)
   Genes: g.352.peg.1529 and g.352.peg.1777

8. L-Lactate dehydrogenase, irreversible (L_LACD)
   2 Ferricytochrome c + L-lactate → 2 Ferrocytochrome C + 2 proton + Pyruvate  (cytosol)
   Genes: g.352.peg.26 or g.352.peg.2030

9. 2-aceto-2-hydroxybutanoate synthase (ACHBS), EC 2.2.1.6
   2-Oxobutanoate + proton + Pyruvate → (S)-2-Aceto-2-hydroxybutanoate + Carbon dioxide  (cytosol)

10. D-Lactate Dehydrogenase (LDH_D), EC 1.1.1.28
   D-lactate + Nicotinamide adenine dinucleotide ⇌ proton + Nicotinamide adenine dinucleotide - reduced + Pyruvate  (cytosol)
   Genes: g.352.peg.1267 or g.352.peg.1267

11. pyruvate formate lyase (PFL), EC 2.3.1.54
   Coenzyme A + Pyruvate → Acetyl-CoA + Formate  (cytosol)
   Genes: (g.352.peg.96 or g.352.peg.1498) or (g.352.peg.1069 or g.352.peg.356)

12. L-Lactate dehydrogenase (ubiquinone) (L_LACD2), EC 1.1.2.3
   L-lactate + Ubiquinone-8 → Pyruvate + Ubiquinol-8  (cytosol)
   Genes: g.352.peg.2030 or g.352.peg.26

13. L-Lactate dehydrogenase (menaquinone) (L_LACD3), EC 1.1.2.3
   L-lactate + Menaquinone 8 → Menaquinol 8 + Pyruvate  (cytosol)
   Genes: g.352.peg.2030 or g.352.peg.26

14. Malic Enzyme (NADP) (ME2), EC 1.1.1.40
   L-malate + Nicotinamide adenine dinucleotide phosphate → Carbon dioxide + Nicotinamide adenine dinucleotide phosphate - reduced + Pyruvate  (cytosol)
   Genes: g.352.peg.838

15. phosphoenolpyruvate carboxylase, reversible (PPCr), EC 4.1.1.31
   proton + Oxaloacetate + hydrogenphosphate ⇌ Carbon dioxide + Water + Phosphoenolpyruvate  (cytosol)
   Genes: g.352.peg.1754

16. Dihydroxyacetone phosphotransferase (DHAPT), EC 2.7.1.121
   glycerone + Phosphoenolpyruvate → Dihydroxyacetone phosphate + Pyruvate  (cytosol)
   Genes: g.352.peg.107 or g.352.peg.107 or g.352.peg.154 or g.352.peg.342

17. Pyrophosphate:acetate phosphotransferase (PPIACPT)
   Acetate + Diphosphate → Acetyl phosphate + hydrogenphosphate  (cytosol)
   Genes: g.352.peg.1084 or g.352.peg.1764

18. D-Lactate dehydrogenase irreversible (D_LACD), EC 1.1.2.4, 1.1.2.5
   2 Ferricytochrome c + D-lactate → 2 Ferrocytochrome C + 2 proton + Pyruvate  (cytosol)
   Genes: g.352.peg.1267

19. Hydroxyacylglutathione Hydrolase (GLYOX), EC 3.1.2.6
   Water + (R)-S-lactoylglutathionate(1-) → Reduced glutathione + proton + D-lactate  (cytosol)
   Genes: g.352.peg.1840

20. Lactoylglutathione Lyase (LGTHL), EC 4.4.1.5
   Reduced glutathione + methylglyoxal → (R)-S-lactoylglutathionate(1-)  (cytosol)
   Genes: g.352.peg.878

21. D-lactate dehydrogenase (LDH_D2), EC 1.1.2.4
   D-lactate + Ubiquinone-8 → Pyruvate + Ubiquinol-8  (cytosol)
   Genes: g.352.peg.1267